AGORA2 Staphylococcus aureus subsp aureus 21343: Histidine metabolism
Organism: Staphylococcus aureus subsp aureus 21343
17 reactions and 15 genes.

1. ATP phosphoribosyltransferase (ATPPRT), EC 2.4.2.17
   ATP + 5-Phospho-alpha-D-ribose 1-diphosphate -> Diphosphate + 1-(5-Phosphoribosyl)-ATP  (cytosol)
   Genes: 904773.3.689_2.peg

2. phosphoribosyl-ATP pyrophosphatase (PRATPP), EC 3.6.1.31
   H2O + 1-(5-Phosphoribosyl)-ATP -> H+ + Diphosphate + 1-(5-Phosphoribosyl)-AMP  (cytosol)
   Genes: 904773.3.681_5_4.peg

3. phosphoribosyl-AMP cyclohydrolase (PRAMPC), EC 3.5.4.19
   H2O + 1-(5-Phosphoribosyl)-AMP -> 1-(5-Phosphoribosyl)-5-[(5-phosphoribosylamino)methylideneamino]imidazole-4-carboxamide  (cytosol)
   Genes: 904773.3.681_5_4.peg

4. 1-(5-phosphoribosyl)-5-[(5-phosphoribosylamino)methylideneamino)imidazole-4-carboxamide isomerase (PRMICI), EC 5.3.1.16
   1-(5-Phosphoribosyl)-5-[(5-phosphoribosylamino)methylideneamino]imidazole-4-carboxamide <-> 5-[(5-phospho-1-deoxyribulos-1-ylamino)methylideneamino]-1-(5-phosphoribosyl)imidazole-4-carboxamide  (cytosol)
   Genes: 904773.3.683_6.peg

5. Imidazole-glycerol-3-phosphate synthase (IG3PS), EC 2.4.2.-
   L-glutamine + 5-[(5-phospho-1-deoxyribulos-1-ylamino)methylideneamino]-1-(5-phosphoribosyl)imidazole-4-carboxamide -> 5-Amino-1-(5-Phospho-D-ribosyl)imidazole-4-carboxamide + D-erythro-1-(Imidazol-4-yl)glycerol 3-phosphate + L-glutamate + H+  (cytosol)
   Genes: 904773.3.684_7.peg

6. imidazoleglycerol-phosphate dehydratase (IGPDH), EC 4.2.1.19
   D-erythro-1-(Imidazol-4-yl)glycerol 3-phosphate -> H2O + 3-(Imidazol-4-yl)-2-oxopropyl phosphate  (cytosol)
   Genes: 904773.3.685_8.peg

7. Histidinol-phosphate aminotransferase (EC 2.6.1.9) (HSTPTr)
   2-Oxoglutarate + L-Histidinol phosphate <-> L-glutamate + 3-(Imidazol-4-yl)-2-oxopropyl phosphate  (cytosol)
   Genes: 904773.3.686_9.peg

8. histidinol-phosphatase (HISTP), EC 3.1.3.15
   H2O + L-Histidinol phosphate -> L-Histidinol + phosphate  (cytosol)

9. histidinol dehydrogenase (HISTD), EC 1.1.1.23
   H2O + L-Histidinol + 2 NAD+ -> 3 H+ + L-histidine + 2 NADH  (cytosol)
   Genes: 904773.3.687_15.peg

10. Histidase (HISD), EC 4.3.1.3
   L-histidine -> Ammonium + Urocanate  (cytosol)
   Genes: SA21343_RS07845

11. Urocanase (URCN), EC 4.2.1.49
   H2O + Urocanate -> 4-Imidazolone-5-propanoate  (cytosol)
   Genes: SA21343_RS10610

12. Imidazolonepropionase (IZPN), EC 3.5.2.7
   4-Imidazolone-5-propanoate + H2O -> N-Formimidoyl-L-glutamate + H+  (cytosol)
   Genes: SA21343_RS10605

13. formimidoylglutamase (FGLU), EC 3.5.3.8
   N-Formimidoyl-L-glutamate + H2O + H+ -> Formamide + L-glutamate  (cytosol)
   Genes: SA21343_RS10620

14. L-histidinol:NAD+ oxidoreductase (HISTDOX)
   L-Histidinol + NAD+ <-> H+ + L-Histidinal + NADH  (cytosol)
   Genes: SA21343_RS07625

15. L-histidinal:NAD+ oxidoreductase (HISTLOX)
   H2O + L-Histidinal + NAD+ -> 2 H+ + L-histidine + NADH  (cytosol)
   Genes: SA21343_RS07625

16. Imidazole Acetaldeyde Dehydrogenase (IMACTD), EC 1.2.1.3
   H2O + imidazole-4-acetaldehyde + NAD+ -> 2 H+ + imidazol-4-ylacetate + NADH  (cytosol)
   Genes: SA21343_RS09805 or SA21343_RS15205

17. iad[c] amidohydrolase (INHINDH), EC 3.5.1.4
   H2O + Indole-3-acetamide -> indole-3-acetate + Ammonium  (cytosol)
   Genes: SA21343_RS16695

Genes: 904773.3.689_2.peg, SA21343_RS10620, SA21343_RS07845, 904773.3.687_15.peg, SA21343_RS07625, 904773.3.686_9.peg, 904773.3.684_7.peg, 904773.3.685_8.peg, SA21343_RS09805, SA21343_RS15205, SA21343_RS16695, SA21343_RS10605, 904773.3.681_5_4.peg, 904773.3.683_6.peg, SA21343_RS10610